EMBL GEMs Neisseria bacilliformis ATCC BAA 1200: Membrane Lipid Metabolism
Organism: Neisseria bacilliformis ATCC BAA 1200
21 reactions and 16 genes.
The model file names no subsystems; reactions are grouped by the subsystem or pathway that their identifiers have in BiGG, VMH, KEGG or MetaCyc, so a group may be only a fragment of its pathway.

- 3-Oxododecanoyl-CoA + Coenzyme A → Acetyl-CoA + Decanoyl-CoA (n-C10:0CoA) in the cytosol. Acetyl-CoA C-acyltransferase (decanoyl-CoA) (r) (EC 2.3.1.9), no gene assigned.
- Acetyl-CoA + ATP + Bicarbonate → ADP + H+ + Malonyl-CoA + Phosphate in the cytosol. Acetyl-CoA carboxylase (EC 6.4.1.2), encoded by accB and accC and H3L91_RS07410 and accD.
- Acyl carrier protein + Malonyl-CoA ⇌ Coenzyme A + Malonyl-[acyl-carrier protein] in the cytosol. Malonyl-CoA-ACP transacylase (EC 2.3.1.86), encoded by fabD or (acpP and fabD).
- Acetoacetyl-ACP + 14 H+ + 4 Malonyl-[acyl-carrier protein] + 10 Nicotinamide adenine dinucleotide phosphate - reduced → 4 Acyl carrier protein + 4 CO2 + Dodecanoyl-ACP (n-C12:0ACP) + 5 H2O + 10 Nicotinamide adenine dinucleotide phosphate in the cytosol. Fatty acid biosynthesis (n-C12:0), encoded by (fabF and fabI and fabZ and fabG) or (fabF and fabI and fabA and fabG) or (fabI and fabZ and fabB and fabG) or (fabI and fabB and fabA and fabG).
- Acyl carrier protein + Acetyl-CoA ⇌ Acetyl-ACP + Coenzyme A in the cytosol. Acetyl-CoA ACP transacylase (EC 2.3.1.86), encoded by H3L91_RS11835 or H3L91_RS00445 or H3L91_RS01195 or fabB or (H3L91_RS11835 and acpP).
- Acetyl-ACP + H+ + Malonyl-[acyl-carrier protein] → Acyl carrier protein + Acetoacetyl-ACP + CO2 in the cytosol. Beta-ketoacyl-ACP synthase (EC 2.3.1.86), encoded by H3L91_RS11835 or H3L91_RS00445 or fabF or H3L91_RS01195 or fabB.
- Acetoacetyl-ACP + 17 H+ + 5 Malonyl-[acyl-carrier protein] + 12 Nicotinamide adenine dinucleotide phosphate - reduced → 5 Acyl carrier protein + 5 CO2 + 6 H2O + Myristoyl-ACP (n-C14:0ACP) + 12 Nicotinamide adenine dinucleotide phosphate in the cytosol. Fatty acid biosynthesis (n-C14:0), encoded by (fabF and fabI and fabZ and fabG) or (fabF and fabI and fabA and fabG) or (fabI and fabZ and fabB and fabG) or (fabI and fabB and fabA and fabG).
- Acetoacetyl-ACP + 16 H+ + 5 Malonyl-[acyl-carrier protein] + 11 Nicotinamide adenine dinucleotide phosphate - reduced → 5 Acyl carrier protein + 5 CO2 + 6 H2O + 11 Nicotinamide adenine dinucleotide phosphate + Cis-tetradec-7-enoyl-[acyl-carrier protein] (n-C14:1) in the cytosol. Fatty acid biosynthesis (n-C14:1), encoded by fabI and fabZ and fabB and fabA and fabG.
- Acetoacetyl-ACP + 20 H+ + 6 Malonyl-[acyl-carrier protein] + 14 Nicotinamide adenine dinucleotide phosphate - reduced → 6 Acyl carrier protein + 6 CO2 + 7 H2O + 14 Nicotinamide adenine dinucleotide phosphate + Palmitoyl-ACP (n-C16:0ACP) in the cytosol. Fatty acid biosynthesis (n-C16:0), encoded by (fabF and fabI and fabZ and fabG) or (fabF and fabI and fabA and fabG) or (fabI and fabZ and fabB and fabG) or (fabI and fabB and fabA and fabG).
- Acetoacetyl-ACP + 19 H+ + 6 Malonyl-[acyl-carrier protein] + 13 Nicotinamide adenine dinucleotide phosphate - reduced → 6 Acyl carrier protein + 6 CO2 + 7 H2O + Cis-hexadec-9-enoyl-[acyl-carrier protein] (n-C16:1) + 13 Nicotinamide adenine dinucleotide phosphate in the cytosol. Fatty acid biosynthesis (n-C16:1), encoded by fabI and fabZ and fabB and fabA and fabG.
- Acetoacetyl-ACP + 22 H+ + 7 Malonyl-[acyl-carrier protein] + 15 Nicotinamide adenine dinucleotide phosphate - reduced → 7 Acyl carrier protein + 7 CO2 + 8 H2O + 15 Nicotinamide adenine dinucleotide phosphate + Cis-octadec-11-enoyl-[acyl-carrier protein] (n-C18:1) in the cytosol. Fatty acid biosynthesis (n-C18:1), encoded by fabF and fabI and fabZ and fabB and fabA and fabG.
- Dodecanoyl-ACP (n-C12:0ACP) + 2 H+ + Malonyl-[acyl-carrier protein] + Nicotinamide adenine dinucleotide phosphate - reduced → (R)-3-Hydroxytetradecanoyl-[acyl-carrier protein] + Acyl carrier protein + CO2 + Nicotinamide adenine dinucleotide phosphate in the cytosol. 3-hydroxy-myristoyl-ACP synthesis, encoded by (fabF and fabG) or (fabB and fabG).
- Acetyl-CoA + H+ + Malonyl-[acyl-carrier protein] → Acetoacetyl-ACP + CO2 + Coenzyme A in the cytosol. Beta-ketoacyl-ACP synthase (2) (EC 2.3.1.180), encoded by H3L91_RS11835 or H3L91_RS00445 or H3L91_RS01195.
- H+ + Malonyl-[acyl-carrier protein] → Acetyl-ACP + CO2 in the cytosol. Malonyl-ACP decarboxylase (EC 4.1.1.87), encoded by H3L91_RS11835 or H3L91_RS00445 or H3L91_RS01195 or fabB.
- Decanoyl-CoA (n-C10:0CoA) + Flavin adenine dinucleotide oxidized ⇌ Trans-Dec-2-enoyl-CoA + Flavin adenine dinucleotide reduced in the cytosol. Acyl-CoA dehydrogenase (decanoyl-CoA) (EC 1.3.99.3), encoded by H3L91_RS02720.
- Butanoyl-CoA + Flavin adenine dinucleotide oxidized ⇌ Crotonoyl-CoA + Flavin adenine dinucleotide reduced in the cytosol. Acyl-CoA dehydrogenase (butanoyl-CoA) (EC 1.3.99.3), encoded by H3L91_RS02720.
- Flavin adenine dinucleotide oxidized + Hexanoyl-CoA (n-C6:0CoA) ⇌ Flavin adenine dinucleotide reduced + Trans-Hex-2-enoyl-CoA in the cytosol. Acyl-CoA dehydrogenase (hexanoyl-CoA) (EC 1.3.99.3), encoded by H3L91_RS02720.
- Flavin adenine dinucleotide oxidized + Tetradecanoyl-CoA (n-C14:0CoA) ⇌ Flavin adenine dinucleotide reduced + Trans-Tetradec-2-enoyl-CoA in the cytosol. Acyl-CoA dehydrogenase (tetradecanoyl-CoA) (EC 1.3.99.3), encoded by H3L91_RS02720.
- Tetradecenoyl-CoA (n-C14:1CoA) ⇌ Trans-Tetradec-2-enoyl-CoA in the cytosol. 3-cis-2-trans-enoyl-CoA isomerase (EC 5.3.3.8), no gene assigned.
- Flavin adenine dinucleotide oxidized + Palmitoyl-CoA (n-C16:0CoA) ⇌ Flavin adenine dinucleotide reduced + Trans-Hexadec-2-enoyl-CoA in the cytosol. Acyl-CoA dehydrogenase (hexadecanoyl-CoA) (EC 1.3.99.3), encoded by H3L91_RS02720.
- Flavin adenine dinucleotide oxidized + Stearoyl-CoA (n-C18:0CoA) ⇌ Flavin adenine dinucleotide reduced + Trans-Octadec-2-enoyl-CoA in the cytosol. Acyl-CoA dehydrogenase (octadecanoyl-CoA), encoded by H3L91_RS02720.